A KEGG organism pathway
Organism: Bacillus cereus G9842 (Prokaryotes > Bacteria > Bacilli > Bacillus) (part 3 of 3)
Genes are placed on KEGG's reference pathway by orthology. The organism may not use every step.

[Further reactions]
- Phosphatidate <=> 1-Acyl-sn-glycerol 3-phosphate. Phosphatidate + CoA <=> 1-Acyl-sn-glycerol 3-phosphate + Acyl-CoA (R02241, EC 2.3.1.51). Catalysed by 1-acyl-sn-glycerol-3-phosphate acyltransferase: BCG9842_B3101, BCG9842_B5094.
- Phosphatidylcholine <=> 1,2-Diacyl-sn-glycerol. Phosphatidylcholine + H2O <=> 1,2-Diacyl-sn-glycerol + Choline phosphate (R01312, EC 3.1.4.3). Catalysed by phospholipase C: plC (BCG9842_B4629).
- 1,2-Diacyl-sn-glycerol <=> Phosphatidate. ATP + 1,2-Diacyl-sn-glycerol <=> ADP + Phosphatidate (R02240, EC 2.7.1.107). Catalysed by diacylglycerol kinase (ATP): BCG9842_B4951.
- Phosphatidylethanolamine <=> 1,2-Diacyl-sn-glycerol. Phosphatidylethanolamine + H2O <=> 1,2-Diacyl-sn-glycerol + Ethanolamine phosphate (R02052, EC 3.1.4.3). Catalysed by phospholipase C: plC.
- ADP <=> ATP. ATP + NDP <=> ADP + Nucleoside triphosphate (R00331, EC 2.7.4.6). Catalysed by nucleoside-diphosphate kinase: BCG9842_B3774.
- L-Ornithine <=> L-Glutamate 5-semialdehyde. L-Ornithine + 2-Oxoglutarate <=> L-Glutamate 5-semialdehyde + L-Glutamate (R00667, EC 2.6.1.13). Catalysed by ornithine--oxo-acid transaminase: rocD (BCG9842_B4137).
- L-Glutamate 5-semialdehyde <=> L-Glutamyl 5-phosphate. L-Glutamate 5-semialdehyde + Orthophosphate + NADP+ <=> L-Glutamyl 5-phosphate + NADPH + H+ (R03313, EC 1.2.1.41). Catalysed by glutamate-5-semialdehyde dehydrogenase: proA (BCG9842_B2252).
- N-Acetyl-L-glutamate 5-semialdehyde <=> N-Acetyl-L-glutamate 5-phosphate. N-Acetyl-L-glutamate 5-semialdehyde + Orthophosphate + NADP+ <=> N-Acetyl-L-glutamate 5-phosphate + NADPH + H+ (R03443, EC 1.2.1.38). Catalysed by N-acetyl-gamma-glutamyl-phosphate reductase: argC (BCG9842_B0994).
- S-Adenosylmethioninamine + Putrescine <=> Spermidine. S-Adenosylmethioninamine + Putrescine <=> 5'-Methylthioadenosine + Spermidine (R01920, EC 2.5.1.16). Catalysed by spermidine synthase: speE (BCG9842_B5458), BCG9842_B5627.
- sn-Glycerol 3-phosphate <=> Glycerone phosphate. sn-Glycerol 3-phosphate + NAD+ <=> Glycerone phosphate + NADH + H+ (R00842, EC 1.1.1.94). Catalysed by glycerol-3-phosphate dehydrogenase (NAD(P)+): gpsA (BCG9842_B3784).
- sn-Glycerol 3-phosphate <=> Glycerone phosphate. sn-Glycerol 3-phosphate + NADP+ <=> Glycerone phosphate + NADPH + H+ (R00844, EC 1.1.1.94). Catalysed by glycerol-3-phosphate dehydrogenase (NAD(P)+): gpsA.
- sn-Glycerol 3-phosphate <=> Glycerone phosphate. sn-Glycerol 3-phosphate + FAD <=> Glycerone phosphate + FADH2 (R00848, EC 1.1.5.3). Catalysed by glycerol-3-phosphate dehydrogenase: glpD (BCG9842_B4232).
- sn-Glycerol 3-phosphate <=> 1-Acyl-sn-glycerol 3-phosphate. Acyl phosphate + sn-Glycerol 3-phosphate <=> 1-Acyl-sn-glycerol 3-phosphate + Orthophosphate (R12241, EC 2.3.1.275). Catalysed by acyl phosphate:glycerol-3-phosphate acyltransferase: BCG9842_B1603.
- D-Ribulose 5-phosphate <=> D-Xylulose 5-phosphate (R01529, EC 5.1.3.1). Catalysed by ribulose-phosphate 3-epimerase: rpe (BCG9842_B1284).
- 2-Polyprenyl-6-methoxy-1,4-benzoquinone <=> 2-Polyprenyl-3-methyl-6-methoxy-1,4-benzoquinone. 2-Polyprenyl-6-methoxy-1,4-benzoquinone + S-Adenosyl-L-methionine <=> 2-Polyprenyl-3-methyl-6-methoxy-1,4-benzoquinone + S-Adenosyl-L-homocysteine (R08774). Catalysed by demethylmenaquinone methyltransferase / 2-methoxy-6-polyprenyl-1,4-benzoquinol methylase: menG.
- D-Fructose 6-phosphate <=> D-Fructose 1,6-bisphosphate. ATP + D-Fructose 6-phosphate <=> ADP + D-Fructose 1,6-bisphosphate (R00756, EC 2.7.1.11). Catalysed by 6-phosphofructokinase 1: pfkA (BCG9842_B0528).
- D-Fructose 1,6-bisphosphate <=> Glycerone phosphate + D-Glyceraldehyde 3-phosphate (R01068, EC 4.1.2.13). Catalysed by fructose-bisphosphate aldolase, class II: fba2 (BCG9842_B5494).
- D-Glyceraldehyde 3-phosphate <=> Glycerone phosphate (R01015, EC 5.3.1.1). Catalysed by triosephosphate isomerase (TIM): tpi (BCG9842_B5701).
- D-Glyceraldehyde 3-phosphate <=> 3-Phospho-D-glyceroyl phosphate. D-Glyceraldehyde 3-phosphate + Orthophosphate + NAD+ <=> 3-Phospho-D-glyceroyl phosphate + NADH + H+ (R01061, EC 1.2.1.12, 1.2.1.59). Catalysed by glyceraldehyde 3-phosphate dehydrogenase (phosphorylating): gap2 (BCG9842_B5699); glyceraldehyde-3-phosphate dehydrogenase (NAD(P)+) (phosphorylating): gap1 (BCG9842_B0545).
- D-Glyceraldehyde 3-phosphate <=> 3-Phospho-D-glyceroyl phosphate. D-Glyceraldehyde 3-phosphate + Orthophosphate + NADP+ <=> 3-Phospho-D-glyceroyl phosphate + NADPH + H+ (R01063, EC 1.2.1.59). Catalysed by glyceraldehyde-3-phosphate dehydrogenase (NAD(P)+) (phosphorylating): gap1.
- D-Glyceraldehyde 3-phosphate + D-Fructose 6-phosphate <=> D-Erythrose 4-phosphate + D-Xylulose 5-phosphate. D-Fructose 6-phosphate + D-Glyceraldehyde 3-phosphate <=> D-Erythrose 4-phosphate + D-Xylulose 5-phosphate (R01067, EC 2.2.1.1). Catalysed by transketolase: tkt2 (BCG9842_B1524), tkt1 (BCG9842_B1844).
- D-Glyceraldehyde 3-phosphate + Sedoheptulose 7-phosphate <=> D-Xylulose 5-phosphate + D-Ribose 5-phosphate. Sedoheptulose 7-phosphate + D-Glyceraldehyde 3-phosphate <=> D-Ribose 5-phosphate + D-Xylulose 5-phosphate (R01641, EC 2.2.1.1). Catalysed by transketolase: tkt2, tkt1.
- D-Ribose 5-phosphate <=> 5-Phospho-alpha-D-ribose 1-diphosphate. ATP + D-Ribose 5-phosphate <=> AMP + 5-Phospho-alpha-D-ribose 1-diphosphate (R01049, EC 2.7.6.1). Catalysed by ribose-phosphate pyrophosphokinase: prsA (BCG9842_B5261).
- D-Ribose 5-phosphate <=> D-Ribulose 5-phosphate (R01056, EC 5.3.1.6). Catalysed by ribose 5-phosphate isomerase A: rpiA (BCG9842_B2491); ribose 5-phosphate isomerase B: BCG9842_B5511.
- D-Glyceraldehyde 3-phosphate + Sedoheptulose 7-phosphate <=> D-Erythrose 4-phosphate + D-Fructose 6-phosphate. Sedoheptulose 7-phosphate + D-Glyceraldehyde 3-phosphate <=> D-Erythrose 4-phosphate + D-Fructose 6-phosphate (R08575, EC 2.2.1.2). Catalysed by transaldolase: BCG9842_B1846, BCG9842_B4636.
- D-Fructose 6-phosphate <=> D-Fructose 1,6-bisphosphate. D-Fructose 1,6-bisphosphate + H2O <=> D-Fructose 6-phosphate + Orthophosphate (R00762, EC 3.1.3.11). Catalysed by fructose-1,6-bisphosphatase II: fbp1 (BCG9842_B0134), fbp2 (BCG9842_B5496).
- 2-Oxoadipate <=> Glutaryl-CoA. 2-Oxoadipate + CoA + NAD+ <=> Glutaryl-CoA + CO2 + NADH + H+ (R01933, EC 1.2.1.-). Catalysed by dihydrolipoyl dehydrogenase: bfmbC, pdhD, acoL; 2-oxoglutarate dehydrogenase E2 component (dihydrolipoamide succinyltransferase): odhB.
- Indole <=> L-Tryptophan. L-Serine + Indole <=> L-Tryptophan + H2O (R00674, EC 4.2.1.20). Catalysed by tryptophan synthase alpha chain: trpA; tryptophan synthase beta chain: trpB.
- S-Adenosyl-L-methionine <=> S-Adenosylmethioninamine. S-Adenosyl-L-methionine + H+ <=> S-Adenosylmethioninamine + CO2 (R00178, EC 4.1.1.50). Catalysed by S-adenosylmethionine decarboxylase: speD1 (BCG9842_B0547), speD2 (BCG9842_B5626).
- 2,3,4,5-Tetrahydrodipicolinate <=> N-Acetyl-L-2-amino-6-oxopimelate. 2,3,4,5-Tetrahydrodipicolinate + Acetyl-CoA + H2O <=> N-Acetyl-L-2-amino-6-oxopimelate + CoA (R04364, EC 2.3.1.89). Catalysed by tetrahydrodipicolinate N-acetyltransferase: BCG9842_B1156.
- L-Arginine <=> Urea + L-Ornithine. L-Arginine + H2O <=> L-Ornithine + Urea (R00551, EC 3.5.3.1). Catalysed by arginase: rocF (BCG9842_B5138).
- L-Arginine <=> L-Citrulline. L-Arginine + H2O <=> L-Citrulline + Ammonia (R00552, EC 3.5.3.6). Catalysed by arginine deiminase: arcA (BCG9842_B4898).
- L-Arginine <=> Agmatine. L-Arginine <=> Agmatine + CO2 (R00566, EC 4.1.1.19). Catalysed by arginine decarboxylase: speA (BCG9842_B1175).
- Agmatine <=> Putrescine. Agmatine + H2O <=> Putrescine + Urea (R01157, EC 3.5.3.11). Catalysed by agmatinase: BCG9842_B5460.
- Agmatine <=> N-Carbamoylputrescine. Agmatine + H2O <=> N-Carbamoylputrescine + Ammonia (R01416, EC 3.5.3.12). Catalysed by agmatine deiminase: BCG9842_B1751, BCG9842_B1755.
- Prephenate <=> 3-(4-Hydroxyphenyl)pyruvate. Prephenate + NAD+ <=> 3-(4-Hydroxyphenyl)pyruvate + CO2 + NADH + H+ (R01728, EC 1.3.1.12). Catalysed by prephenate dehydrogenase: tyrA (BCG9842_B2283).
- Isocitrate <=> Oxalosuccinate. Isocitrate + NADP+ <=> Oxalosuccinate + NADPH + H+ (R01899, EC 1.1.1.42). Catalysed by isocitrate dehydrogenase: citC (BCG9842_B0535).
- Oxalosuccinate <=> 2-Oxoglutarate. Oxalosuccinate <=> 2-Oxoglutarate + CO2 (R00268, EC 1.1.1.42). Catalysed by isocitrate dehydrogenase: citC.
- (S)-Malate <=> Oxaloacetate. (S)-Malate + Quinone <=> Oxaloacetate + Hydroquinone (R00361, EC 1.1.5.4). Catalysed by malate dehydrogenase (quinone): mqo (BCG9842_B2267).
- (S)-Malate <=> Fumarate. (S)-Malate <=> Fumarate + H2O (R01082, EC 4.2.1.2). Catalysed by fumarate hydratase, class I: fumA (BCG9842_B4835); fumarate hydratase, class II: fumC (BCG9842_B3561).
- D-Glucose 1-phosphate <=> alpha-D-Glucose 6-phosphate (R00959, EC 5.4.2.2). Catalysed by phosphoglucomutase: BCG9842_B0183.
- alpha-D-Glucose 6-phosphate <=> beta-D-Glucose 6-phosphate (R02739, EC 5.3.1.9). Catalysed by glucose-6-phosphate isomerase: pgi (BCG9842_B0204).
- beta-D-Glucose 6-phosphate <=> D-Glucono-1,5-lactone 6-phosphate. beta-D-Glucose 6-phosphate + NADP+ <=> D-Glucono-1,5-lactone 6-phosphate + NADPH + H+ (R02736, EC 1.1.1.363, 1.1.1.49). Catalysed by glucose-6-phosphate 1-dehydrogenase: zwf (BCG9842_B1843).
- D-Glucono-1,5-lactone 6-phosphate <=> 6-Phospho-D-gluconate. D-Glucono-1,5-lactone 6-phosphate + H2O <=> 6-Phospho-D-gluconate (R02035, EC 3.1.1.31). Catalysed by 6-phosphogluconolactonase: BCG9842_B1848.
- 6-Phospho-D-gluconate <=> D-Ribulose 5-phosphate. 6-Phospho-D-gluconate + NADP+ <=> D-Ribulose 5-phosphate + CO2 + NADPH + H+ (R01528, EC 1.1.1.44). Catalysed by 6-phosphogluconate dehydrogenase: BCG9842_B1845, gnd (BCG9842_B3070).
- 6-Phospho-D-gluconate <=> D-Ribulose 5-phosphate. 6-Phospho-D-gluconate + NAD+ <=> D-Ribulose 5-phosphate + CO2 + NADH + H+ (R10221, EC 1.1.1.343). Catalysed by 6-phosphogluconate dehydrogenase: BCG9842_B1845, gnd.
- beta-D-Glucose 6-phosphate <=> D-Glucono-1,5-lactone 6-phosphate. beta-D-Glucose 6-phosphate + NAD+ <=> D-Glucono-1,5-lactone 6-phosphate + NADH + H+ (R10907, EC 1.1.1.363). Catalysed by glucose-6-phosphate 1-dehydrogenase: zwf.
- alpha-D-Glucose 6-phosphate <=> beta-D-Fructose 6-phosphate (R02740, EC 5.3.1.9). Catalysed by glucose-6-phosphate isomerase: pgi.
- alpha-D-Glucose 6-phosphate <=> D-Fructose 6-phosphate (R13199, EC 5.3.1.9). Catalysed by glucose-6-phosphate isomerase: pgi.
- D-Glucose 1-phosphate <=> D-Glucose 6-phosphate (R08639, EC 5.4.2.2). Catalysed by phosphoglucomutase: BCG9842_B0183.
- D-Glucose 6-phosphate <=> D-Glucose. ATP + D-Glucose <=> ADP + D-Glucose 6-phosphate (R00299, EC 2.7.1.2). Catalysed by glucokinase: glcK (BCG9842_B0857).
- D-Gluconic acid <=> 6-Phospho-D-gluconate. ATP + D-Gluconic acid <=> ADP + 6-Phospho-D-gluconate (R01737, EC 2.7.1.12). Catalysed by gluconokinase: gntK_1 (BCG9842_B1847), gntK_2 (BCG9842_B3072).
- D-Glucose 6-phosphate <=> D-Fructose 6-phosphate (R00771, EC 5.3.1.9). Catalysed by glucose-6-phosphate isomerase: pgi.
- 1D-myo-Inositol 3-phosphate <=> myo-Inositol. 1D-myo-Inositol 3-phosphate + H2O <=> myo-Inositol + Orthophosphate (R01187, EC 3.1.3.25). Catalysed by myo-inositol-1(or 4)-monophosphatase: BCG9842_B1179.
- Starch <=> D-Glucose 1-phosphate. Starch + Orthophosphate <=> Amylose + D-Glucose 1-phosphate (R02111, EC 2.4.1.1). Catalysed by glycogen phosphorylase: glgP (BCG9842_B0242); pullulanase: BCG9842_B0422, BCG9842_B2552.
- Starch <=> Maltose + Dextrin. Starch <=> Dextrin + Maltose (R02112, EC 3.2.1.1, 3.2.1.133). Catalysed by alpha-amylase: amyS (BCG9842_B1758); cyclomaltodextrinase / maltogenic alpha-amylase / neopullulanase: BCG9842_B1119.
- Maltodextrin <=> Maltose. Maltodextrin + H2O <=> Maltose (R11262, EC 3.2.1.1, 3.2.1.133). Catalysed by alpha-amylase: amyS; cyclomaltodextrinase / maltogenic alpha-amylase / neopullulanase: BCG9842_B1119.
- L-Homoserine <=> O-Succinyl-L-homoserine. Succinyl-CoA + L-Homoserine <=> CoA + O-Succinyl-L-homoserine (R01777, EC 2.3.1.46). Catalysed by homoserine O-acetyltransferase/O-succinyltransferase: BCG9842_B0393; homoserine O-succinyltransferase/O-acetyltransferase: metA (BCG9842_B5423).
- O-Succinyl-L-homoserine <=> Succinate + L-Cystathionine. O-Succinyl-L-homoserine + L-Cysteine <=> L-Cystathionine + Succinate (R03260, EC 2.5.1.48). Catalysed by cystathionine gamma-synthase: metI (BCG9842_B0864).
- Succinate <=> Succinyl-CoA. ATP + Succinate + CoA <=> ADP + Orthophosphate + Succinyl-CoA (R00405, EC 6.2.1.5). Catalysed by succinyl-CoA synthetase alpha subunit: sucD (BCG9842_B1310); succinyl-CoA synthetase beta subunit: sucC (BCG9842_B1309).
- Succinate <=> Fumarate. Quinone + Succinate <=> Hydroquinone + Fumarate (R02164, EC 1.3.5.1). Catalysed by succinate dehydrogenase flavoprotein subunit: sdhA (BCG9842_B0610); succinate dehydrogenase iron-sulfur subunit: sdhB (BCG9842_B0611); succinate dehydrogenase cytochrome b subunit: sdhC (BCG9842_B0609).
- Succinate <=> Succinyl-CoA. Succinyl-CoA + Acetate <=> Acetyl-CoA + Succinate (R10343, EC 2.8.3.18). Catalysed by succinyl-CoA:acetate CoA-transferase: BCG9842_B3479.
- L-Threonine <=> 2-Oxobutanoate. L-Threonine <=> 2-Oxobutanoate + Ammonia (R00996, EC 4.3.1.19). Catalysed by threonine dehydratase: tdcB, ilvA.
- Penicillin <=> 6-Aminopenicillanate. Penicillin + H2O <=> Carboxylate + 6-Aminopenicillanate (R02170, EC 3.5.1.11). Catalysed by penicillin G amidase: BCG9842_B1982; penicillin V amidase: BCG9842_B4255.
- Penicillin <=> Penicilloic acid. Penicillin + H2O <=> Penicilloic acid (R06363, EC 3.5.2.6). Catalysed by beta-lactamase class A: BCG9842_B2020, bla1 (BCG9842_B2820), BCG9842_B2862.
- Fe-coproporphyrin III <=> Coproporphyrin III. Fe-coproporphyrin III + 2 H+ <=> Coproporphyrin III + Fe2+ (R11329, EC 4.99.1.9). Catalysed by protoporphyrin/coproporphyrin ferrochelatase: hemH2, hemH1.
- Aminofructose 6-phosphate <=> Iminoerythrose 4-phosphate. Aminofructose 6-phosphate + D-Ribose 5-phosphate <=> Iminoerythrose 4-phosphate + Sedoheptulose 7-phosphate (R06590, EC 2.2.1.1). Catalysed by transketolase: tkt2, tkt1.
- AMP <=> ADP. ATP + AMP <=> 2 ADP (R00127, EC 2.7.4.3). Catalysed by adenylate kinase: adk (BCG9842_B5174).
- IMP <=> 1-(5'-Phosphoribosyl)-5-formamido-4-imidazolecarboxamide. IMP + H2O <=> 1-(5'-Phosphoribosyl)-5-formamido-4-imidazolecarboxamide (R01127, EC 3.5.4.10). Catalysed by phosphoribosylaminoimidazolecarboxamide formyltransferase / IMP cyclohydrolase: purH (BCG9842_B4976).
- IMP <=> Xanthosine 5'-phosphate. IMP + NAD+ + H2O <=> Xanthosine 5'-phosphate + NADH + H+ (R01130, EC 1.1.1.205). Catalysed by IMP dehydrogenase: guaB (BCG9842_B5306).
- Xanthosine 5'-phosphate <=> Xanthine. Xanthosine 5'-phosphate + Diphosphate <=> Xanthine + 5-Phospho-alpha-D-ribose 1-diphosphate (R02142, EC 2.4.2.22, 2.4.2.8). Catalysed by hypoxanthine phosphoribosyltransferase: hpt_1 (BCG9842_B0297), hpt_2 (BCG9842_B5245); xanthine phosphoribosyltransferase: xpt (BCG9842_B3719).
- Xanthosine 5'-phosphate <=> Xanthosine. Xanthosine 5'-phosphate + H2O <=> Xanthosine + Orthophosphate (R02719, EC 3.1.3.5). Catalysed by 5'-nucleotidase: BCG9842_B0120, BCG9842_B1027; 5'-nucleotidase / UDP-sugar diphosphatase: BCG9842_B2091.
- Xanthosine <=> Xanthine. Xanthosine + H2O <=> Xanthine + D-Ribose (R02143, EC 3.2.2.1). Catalysed by purine nucleosidase: BCG9842_B1658, BCG9842_B2170, BCG9842_B2341, BCG9842_B5704.
- Xanthosine <=> Xanthine. Xanthosine + Orthophosphate <=> Xanthine + alpha-D-Ribose 1-phosphate (R02297, EC 2.4.2.1). Catalysed by purine-nucleoside phosphorylase: BCG9842_B1041; purine-nucleoside phosphorylase: deoD (BCG9842_B3827).
- L-Asparagine <=> L-Aspartate. ATP + L-Aspartate + Ammonia <=> AMP + Diphosphate + L-Asparagine (R00483, EC 6.3.1.1). Catalysed by aspartate--ammonia ligase: asnA (BCG9842_B3523).
- L-Asparagine <=> L-Aspartate. L-Asparagine + H2O <=> L-Aspartate + Ammonia (R00485, EC 3.5.1.1). Catalysed by L-asparaginase: ansA2 (BCG9842_B2121), ansA1 (BCG9842_B3794).
- Sulfate <=> Adenylyl sulfate. ATP + Sulfate <=> Diphosphate + Adenylyl sulfate (R00529, EC 2.7.7.4). Catalysed by sulfate adenylyltransferase: sat (BCG9842_B3867).
- L-Asparagine <=> L-Aspartate. ATP + L-Aspartate + L-Glutamine + H2O <=> AMP + Diphosphate + L-Asparagine + L-Glutamate (R00578, EC 6.3.5.4). Catalysed by asparagine synthase (glutamine-hydrolysing): asnO3 (BCG9842_B3091), asnO2 (BCG9842_B3575), asnO1 (BCG9842_B4134).
- N-Acetylornithine <=> L-Ornithine. N-Acetylornithine + H2O <=> Acetate + L-Ornithine (R00669, EC 3.5.1.16). Catalysed by acetylornithine deacetylase: BCG9842_B3045.
- (S)-Lactate <=> Pyruvate. (S)-Lactate + NAD+ <=> Pyruvate + NADH + H+ (R00703, EC 1.1.1.27). Catalysed by L-lactate dehydrogenase: ldh3 (BCG9842_B0100), ldh2 (BCG9842_B0236), ldh1 (BCG9842_B3415).
- Ethanol <=> Acetaldehyde. Ethanol + NAD+ <=> Acetaldehyde + NADH + H+ (R00754, EC 1.1.1.1). Catalysed by alcohol dehydrogenase: BCG9842_B1741, BCG9842_B2765; S-(hydroxymethyl)glutathione dehydrogenase / alcohol dehydrogenase: BCG9842_B2124; acetaldehyde dehydrogenase / alcohol dehydrogenase: BCG9842_B0746; alcohol dehydrogenase, propanol-preferring: BCG9842_B3075.
- 5-Phosphoribosylamine <=> 5-Phospho-alpha-D-ribose 1-diphosphate. 5-Phosphoribosylamine + Diphosphate + L-Glutamate <=> L-Glutamine + 5-Phospho-alpha-D-ribose 1-diphosphate + H2O (R01072, EC 2.4.2.14). Catalysed by amidophosphoribosyltransferase: purF (BCG9842_B4979).
- L-Leucine <=> 4-Methyl-2-oxopentanoate. L-Leucine + H2O + NAD+ <=> 4-Methyl-2-oxopentanoate + Ammonia + NADH + H+ (R01088, EC 1.4.1.9). Catalysed by leucine dehydrogenase: BCG9842_B0959.
- L-Leucine <=> 4-Methyl-2-oxopentanoate. L-Leucine + 2-Oxoglutarate <=> 4-Methyl-2-oxopentanoate + L-Glutamate (R01090, EC 2.6.1.42). Catalysed by branched-chain amino acid aminotransferase: ilvE2, ilvE1.
- Butanoyl-CoA <=> Crotonoyl-CoA. Butanoyl-CoA + FAD <=> FADH2 + Crotonoyl-CoA (R01175, EC 1.3.8.1). Catalysed by butyryl-CoA dehydrogenase: BCG9842_B5488.
- beta-D-Glucose <=> beta-D-Glucose 6-phosphate. ATP + beta-D-Glucose <=> ADP + beta-D-Glucose 6-phosphate (R01600, EC 2.7.1.2). Catalysed by glucokinase: glcK.
- Apo-[acyl-carrier protein] <=> Acyl-carrier protein. CoA + Apo-[acyl-carrier protein] <=> Adenosine 3',5'-bisphosphate + Acyl-carrier protein (R01625, EC 2.7.8.7). Catalysed by holo-[acyl-carrier protein] synthase: acpS (BCG9842_B5060).
- alpha-D-Glucose <=> alpha-D-Glucose 6-phosphate. ATP + alpha-D-Glucose <=> ADP + alpha-D-Glucose 6-phosphate (R01786, EC 2.7.1.2). Catalysed by glucokinase: glcK.
- N-Acetylornithine <=> N-Acetyl-L-glutamate 5-semialdehyde. N-Acetylornithine + 2-Oxoglutarate <=> N-Acetyl-L-glutamate 5-semialdehyde + L-Glutamate (R02283, EC 2.6.1.11). Catalysed by acetylornithine/N-succinyldiaminopimelate aminotransferase: argD (BCG9842_B0997), BCG9842_B2221.
- N6-Acetyl-LL-2,6-diaminoheptanedioate <=> LL-2,6-Diaminoheptanedioate. N6-Acetyl-LL-2,6-diaminoheptanedioate + H2O <=> Acetate + LL-2,6-Diaminoheptanedioate (R02733, EC 3.5.1.47). Catalysed by N-acetyldiaminopimelate deacetylase: BCG9842_B1157.
- (R,R)-Butane-2,3-diol <=> (R)-Acetoin. (R,R)-Butane-2,3-diol + NAD+ <=> (R)-Acetoin + NADH + H+ (R02946, EC 1.1.1.4). Catalysed by (R,R)-butanediol dehydrogenase / meso-butanediol dehydrogenase / diacetyl reductase: BCG9842_B4631.
- (S)-3-Hydroxybutanoyl-CoA <=> Crotonoyl-CoA. (S)-3-Hydroxybutanoyl-CoA <=> Crotonoyl-CoA + H2O (R03026, EC 4.2.1.150). Catalysed by short-chain-enoyl-CoA hydratase: BCG9842_B2808.
- (S)-2-Methylbutanoyl-CoA <=> 2-Methylbut-2-enoyl-CoA. (S)-2-Methylbutanoyl-CoA + Acceptor <=> 2-Methylbut-2-enoyl-CoA + Reduced acceptor (R03172, EC 1.3.8.1). Catalysed by butyryl-CoA dehydrogenase: BCG9842_B5488.
- Links (S)-2-Methylbutanoyl-CoA and CoA. (S)-2-Methylbutanoyl-CoA + Enzyme N6-(dihydrolipoyl)lysine <=> CoA + [Dihydrolipoyllysine-residue (2-methylpropanoyl)transferase] S-(2-methylbutanoyl)dihydrolipoyllysine (R03174, EC 2.3.1.168). Catalysed by 2-oxoisovalerate dehydrogenase E2 component (dihydrolipoyl transacylase): BCG9842_B0964.
- 5-Phosphoribosylamine <=> 5'-Phosphoribosylglycinamide. ATP + 5-Phosphoribosylamine + Glycine <=> ADP + Orthophosphate + 5'-Phosphoribosylglycinamide (R04144, EC 6.3.4.13). Catalysed by phosphoribosylamine---glycine ligase: purD (BCG9842_B4975).
- 5'-Phosphoribosylglycinamide <=> 5'-Phosphoribosyl-N-formylglycinamide. 10-Formyltetrahydrofolate + 5'-Phosphoribosylglycinamide <=> Tetrahydrofolate + 5'-Phosphoribosyl-N-formylglycinamide (R04325, EC 2.1.2.2). Catalysed by phosphoribosylglycinamide formyltransferase 1: purN (BCG9842_B4977).
- 5'-Phosphoribosyl-N-formylglycinamide <=> 2-(Formamido)-N1-(5'-phosphoribosyl)acetamidine. ATP + 5'-Phosphoribosyl-N-formylglycinamide + L-Glutamine + H2O <=> ADP + Orthophosphate + 2-(Formamido)-N1-(5'-phosphoribosyl)acetamidine + L-Glutamate (R04463, EC 6.3.5.3). Catalysed by phosphoribosylformylglycinamidine synthase subunit PurS: BCG9842_B4982; phosphoribosylformylglycinamidine synthase subunit PurQ / glutaminase: purQ; phosphoribosylformylglycinamidine synthase subunit PurL: purL (BCG9842_B4980).
- 2-(Formamido)-N1-(5'-phosphoribosyl)acetamidine <=> Aminoimidazole ribotide. ATP + 2-(Formamido)-N1-(5'-phosphoribosyl)acetamidine <=> ADP + Orthophosphate + Aminoimidazole ribotide (R04208, EC 6.3.3.1). Catalysed by phosphoribosylformylglycinamidine cyclo-ligase: purM (BCG9842_B4978).
- Aminoimidazole ribotide <=> 5-Carboxyamino-1-(5-phospho-D-ribosyl)imidazole. ATP + Aminoimidazole ribotide + HCO3- <=> ADP + Orthophosphate + 5-Carboxyamino-1-(5-phospho-D-ribosyl)imidazole (R07404, EC 6.3.4.18). Catalysed by 5-(carboxyamino)imidazole ribonucleotide synthase: purK (BCG9842_B4985).
- 5-Carboxyamino-1-(5-phospho-D-ribosyl)imidazole <=> 1-(5-Phospho-D-ribosyl)-5-amino-4-imidazolecarboxylate (R07405, EC 5.4.99.18). Catalysed by 5-(carboxyamino)imidazole ribonucleotide mutase: purE (BCG9842_B4986).
- 1-(5-Phospho-D-ribosyl)-5-amino-4-imidazolecarboxylate <=> 1-(5'-Phosphoribosyl)-5-amino-4-(N-succinocarboxamide)-imidazole. ATP + 1-(5-Phospho-D-ribosyl)-5-amino-4-imidazolecarboxylate + L-Aspartate <=> ADP + Orthophosphate + 1-(5'-Phosphoribosyl)-5-amino-4-(N-succinocarboxamide)-imidazole (R04591, EC 6.3.2.6). Catalysed by phosphoribosylaminoimidazole-succinocarboxamide synthase: purC (BCG9842_B4983).
- 1-(5'-Phosphoribosyl)-5-amino-4-(N-succinocarboxamide)-imidazole <=> 1-(5'-Phosphoribosyl)-5-amino-4-imidazolecarboxamide. 1-(5'-Phosphoribosyl)-5-amino-4-(N-succinocarboxamide)-imidazole <=> Fumarate + 1-(5'-Phosphoribosyl)-5-amino-4-imidazolecarboxamide (R04559, EC 4.3.2.2). Catalysed by adenylosuccinate lyase: purB_2 (BCG9842_B4984).
- 1-(5'-Phosphoribosyl)-5-amino-4-imidazolecarboxamide <=> 1-(5'-Phosphoribosyl)-5-formamido-4-imidazolecarboxamide. 10-Formyltetrahydrofolate + 1-(5'-Phosphoribosyl)-5-amino-4-imidazolecarboxamide <=> Tetrahydrofolate + 1-(5'-Phosphoribosyl)-5-formamido-4-imidazolecarboxamide (R04560, EC 2.1.2.3). Catalysed by phosphoribosylaminoimidazolecarboxamide formyltransferase / IMP cyclohydrolase: purH.
- N6-Acetyl-LL-2,6-diaminoheptanedioate <=> N-Acetyl-L-2-amino-6-oxopimelate. N6-Acetyl-LL-2,6-diaminoheptanedioate + 2-Oxoglutarate <=> N-Acetyl-L-2-amino-6-oxopimelate + L-Glutamate (R04467, EC 2.6.1.-). Catalysed by aminotransferase: BCG9842_B1124.
- 2-Octaprenyl-6-methoxy-1,4-benzoquinone <=> 2-Octaprenyl-3-methyl-6-methoxy-1,4-benzoquinone. 2-Octaprenyl-6-methoxy-1,4-benzoquinone + S-Adenosyl-L-methionine <=> 2-Octaprenyl-3-methyl-6-methoxy-1,4-benzoquinone + S-Adenosyl-L-homocysteine (R04990). Catalysed by demethylmenaquinone methyltransferase / 2-methoxy-6-polyprenyl-1,4-benzoquinol methylase: menG.
- meso-2,3-Butanediol <=> (S)-Acetoin. meso-2,3-Butanediol + NAD+ <=> (S)-Acetoin + NADH + H+ (R10504, EC 1.1.1.-). Catalysed by (R,R)-butanediol dehydrogenase / meso-butanediol dehydrogenase / diacetyl reductase: BCG9842_B4631.
- UDP-glucose <=> D-Glucose 1-phosphate. UTP + D-Glucose 1-phosphate <=> Diphosphate + UDP-glucose (R00289, EC 2.7.7.9). Catalysed by UTP--glucose-1-phosphate uridylyltransferase: gtaB (BCG9842_B0184), galU (BCG9842_B5556).
- Sucrose <=> D-Fructose. Sucrose + H2O <=> D-Fructose + D-Glucose (R00801, EC 3.2.1.20). Catalysed by alpha-glucosidase: BCG9842_B4891.
- (S)-3-Methyl-2-oxopentanoic acid + Enzyme N6-(lipoyl)lysine <=> [Dihydrolipoyllysine-residue (2-methylpropanoyl)transferase] S-(2-methylbutanoyl)dihydrolipoyllysine + CO2 (R04225, EC 1.2.4.4). Catalysed by 2-oxoisovalerate dehydrogenase E1 component subunit alpha: bfmbAa (BCG9842_B0962); 2-oxoisovalerate dehydrogenase E1 component subunit beta: bfmbAb (BCG9842_B0963).
- Enzyme N6-(dihydrolipoyl)lysine + NAD+ <=> Enzyme N6-(lipoyl)lysine + NADH + H+ (R07618, EC 1.8.1.4). Catalysed by dihydrolipoyl dehydrogenase: bfmbC, pdhD, acoL.

[Other genes on the map]
- nos (BCG9842_B5379): nitric-oxide synthase, oxygenase subunit [K00491; EC 1.14.14.47]
- plsX (BCG9842_B1291): fatty acid/phospholipid synthesis protein PlsX [K03621; EC 2.3.1.274]
- asbD (BCG9842_B3343): petrobactin biosynthesis aryl carrier protein AsbD [K24111]

Name of this pathway: Biosynthesis of secondary metabolites - Bacillus cereus G9842
KEGG pathway bcg01110

[Modules complete in this genome]
- Lysine biosynthesis, DAP aminotransferase pathway, aspartate => lysine (M00527)
- Valine/isoleucine biosynthesis, pyruvate => valine / 2-oxobutanoate => isoleucine (M00019)
- Cysteine biosynthesis, serine => cysteine (M00021)
- Shikimate pathway, phosphoenolpyruvate + erythrose-4P => chorismate (M00022)
- Tryptophan biosynthesis, chorismate => tryptophan (M00023)
- Riboflavin biosynthesis, plants and bacteria, GTP => riboflavin/FMN/FAD (M00125)
- C10-C20 isoprenoid biosynthesis, bacteria (M00364)
- Histidine biosynthesis, PRPP => histidine (M00026)
- Glyoxylate cycle (M00012)
- Menaquinone biosynthesis, chorismate (+ polyprenyl-PP) => menaquinol (M00116)
- Pantothenate biosynthesis, valine/L-aspartate => pantothenate (M00119)
- Threonine biosynthesis, aspartate => homoserine => threonine (M00018)
- C5 isoprenoid biosynthesis, non-mevalonate pathway (M00096)
- Leucine biosynthesis, 2-oxoisovalerate => 2-oxoisocaproate (M00432)
- Siroheme biosynthesis, glutamyl-tRNA => siroheme (M00846)
- dTDP-L-Rha biosynthesis, Glc-1P => dTDP-L-Rha (M00793)
- Petrobactin biosynthesis, spermidine => petrobactin (M01060)
